Cardiolipin Biosynthesis CL(20:4(5Z,8Z,11Z,14Z)/18:1(9Z)/22:6(4Z,7Z,10Z,13Z,16Z,19Z)/14:0) (SMP0241052)

Organism: Homo sapiens
Category: Metabolite Pathway / Metabolic

Summary
Cardiolipin (CL) is an important component of the inner mitochondrial membrane where it constitutes about 20% of the total lipid composition. It is essential for the optimal function of numerous enzymes that are involved in mitochondrial energy metabolism (Wikipedia). Cardiolipin biosynthesis occurs mainly in the mitochondria, but there also exists an alternative synthesis route for CDP-diacylglycerol that takes place in the endoplasmic reticulum. This second route may supplement this pathway. All membrane-localized enzymes are coloured dark green in the image. First, dihydroxyacetone phosphate (or glycerone phosphate) from glycolysis is used by the cytosolic enzyme glycerol-3-phosphate dehydrogenase [NAD(+)] to synthesize sn-glycerol 3-phosphate. Second, the mitochondrial outer membrane enzyme glycerol-3-phosphate acyltransferase esterifies an acyl-group to the sn-1 position of sn-glycerol 3-phosphate to form 1-acyl-sn-glycerol 3-phosphate (lysophosphatidic acid or LPA). Third, the enzyme 1-acyl-sn-glycerol-3-phosphate acyltransferase converts LPA into phosphatidic acid (PA or 1,2-diacyl-sn-glycerol 3-phosphate) by esterifying an acyl-group to the sn-2 position of the glycerol backbone. PA is then transferred to the inner mitochondrial membrane to continue cardiolipin synthesis. Fourth, magnesium-dependent phosphatidate cytidylyltransferase catalyzes the conversion of PA into CDP-diacylglycerol. Fifth, CDP-diacylglycerol--glycerol-3-phosphate 3-phosphatidyltransferase synthesizes phosphatidylglycerophosphate (PGP). Sixth, phosphatidylglycerophosphatase and protein-tyrosine phosphatase dephosphorylates PGP to form phosphatidylglycerol (PG). Last, cardiolipin synthase catalyzes the synthesis of cardiolipin by transferring a phosphatidyl group from a second CDP-diacylglycerol to PG. It requires a divalent metal cation cofactor.

Reactions among these elements
1. Dihydroxyacetone phosphate + NADH => Glycerol 3-phosphate + NAD; catalysed by Glycerol-3-phosphate dehydrogenase [NAD(+)], cytoplasmic (GPD1)
2. Arachidonyl-CoA + Glycerol 3-phosphate => Coenzyme A + LysoPA(20:4(5Z,8Z,11Z,14Z)/0:0); catalysed by Glycerol-3-phosphate acyltransferase (GPAM)
3. LysoPA(20:4(5Z,8Z,11Z,14Z)/0:0) + Oleoyl-CoA => PA(20:4(5Z,8Z,11Z,14Z)/18:1(9Z)) + Coenzyme A; catalysed by 1-Acyl-sn-glycerol-3-phosphate acyltransferase epsilon (AGPAT5)
4. Cytidine triphosphate + PA(20:4(5Z,8Z,11Z,14Z)/18:1(9Z)) => Pyrophosphate + CDP-DG(20:4(5Z,8Z,11Z,14Z)/18:1(9Z)); catalysed by Phosphatidate cytidylyltransferase 2 (CDS2)
5. CDP-DG(20:4(5Z,8Z,11Z,14Z)/18:1(9Z)) + Glycerol 3-phosphate => PGP(20:4(5Z,8Z,11Z,14Z)/18:1(9Z)) + Cytidine monophosphate; catalysed by CDP-diacylglycerol--glycerol-3-phosphate 3-phosphatidyltransferase, mitochondrial (PGS1)

Proteins
Glycerol-3-phosphate dehydrogenase [NAD(+)], cytoplasmic (GPD1, P21695); 1-Acyl-sn-glycerol-3-phosphate acyltransferase epsilon (AGPAT5, Q9NUQ2); Phosphatidate cytidylyltransferase 2 (CDS2, O95674); CDP-diacylglycerol--glycerol-3-phosphate 3-phosphatidyltransferase, mitochondrial (PGS1, Q32NB8); Phosphatidylglycerophosphatase and protein-tyrosine phosphatase 1 (PTPMT1, Q8WUK0); Cardiolipin synthase (CRLS1, Q9UJA2); Glycerol-3-phosphate acyltransferase

Genes in the diagram
GPAM

Metabolites
Arachidonyl-CoA; CDP-DG(20:4(5Z,8Z,11Z,14Z)/18:1(9Z)); Coenzyme A; Cytidine monophosphate; Cytidine triphosphate; Dihydroxyacetone phosphate; Glycerol 3-phosphate; Hydrogen Ion; LysoPA(20:4(5Z,8Z,11Z,14Z)/0:0); NAD; NADH; Oleoyl-CoA; PA(20:4(5Z,8Z,11Z,14Z)/18:1(9Z)); PG(16:0/16:0); PGP(20:4(5Z,8Z,11Z,14Z)/18:1(9Z)); Phosphate; Pyrophosphate; Water

References
PMID 16678169, PMID 21173190, PMID 22409430, PMID 16460752, PMID 24549054, PMID 7772607, PMID 14702039, PMID 17974005